Pentose and glucuronate interconversions in Pseudomonas fragi
Subsystem of KBase model GCF_001543265.1, a genome-scale metabolic model of Pseudomonas fragi. It holds 6 reactions and 8 genes.
The model file names no subsystems; reactions are grouped by the subsystem or pathway that their identifiers have in BiGG, VMH, KEGG or MetaCyc, so a group may be only a fragment of its pathway.

1. ATP:D-xylulose 5-phosphotransferase, EC 2.7.1.17
   ATP + D-Lyxulose <-> ADP + H+ + D-Xylulose5-phosphate  (cytosol)
   Genes: AV641_RS11335

2. UTP:alpha-D-glucose-1-phosphate uridylyltransferase, EC 2.7.7.9
   UTP + Glucose-1-phosphate <-> PPi + UDP-glucose  (cytosol)
   Genes: AV641_RS12120

3. D-Xylonate hydro-lyase, EC 4.2.1.82
   D-Xylonate -> H2O + 2-Dehydro-3-deoxy-D-xylonate  (cytosol)
   Genes: AV641_RS17080

4. D-Altronate:NAD+ 3-oxidoreductase, EC 1.1.1.58
   NAD + D-Altronate <-> NADH + H+ + D-Tagaturonate  (cytosol)
   Genes: AV641_RS04460

5. 2,5-dioxopentanoate:NADP+ 5-oxidoreductase, EC 1.2.1.26, 1.2.1.3
   H2O + NADP + 2,5-Dioxopentanoate -> NADPH + 2-Oxoglutarate + 2 H+  (cytosol)
   Genes: AV641_RS08905 and AV641_RS19735 and AV641_RS14075

6. D-altronate hydro-lyase (2-dehydro-3-deoxy-D-gluconate-forming), EC 4.2.1.7
   D-Altronate -> H2O + 2-keto-3-deoxygluconate  (cytosol)
   Genes: AV641_RS08910